A KEGG organism pathway
Organism: Mannheimia haemolytica M42548 (Prokaryotes > Bacteria > other Gammaproteobacteria > Mannheimia)
The steps and any description are KEGG's general ones. This genome's genes are matched to them by orthology.

## Reaction sequence 1
1. D-Galactose <=> alpha-D-Galactose (R10619, EC 5.1.3.3). Catalysed by aldose 1-epimerase: galM (MHH_c13170).
2. alpha-D-Galactose => alpha-D-Galactose 1-phosphate. ATP + alpha-D-Galactose <=> ADP + alpha-D-Galactose 1-phosphate (R01092, EC 2.7.1.6). Catalysed by galactokinase: galK (MHH_c13180).
3. alpha-D-Galactose 1-phosphate + UDP-glucose <=> UDP-alpha-D-galactose + D-Glucose 1-phosphate. UDP-glucose + alpha-D-Galactose 1-phosphate <=> D-Glucose 1-phosphate + UDP-alpha-D-galactose (R00955, EC 2.7.7.12). Catalysed by UDPglucose--hexose-1-phosphate uridylyltransferase: galT (MHH_c13190).
4. UDP-alpha-D-galactose <=> UDP-glucose. UDP-glucose <=> UDP-alpha-D-galactose (R00291, EC 5.1.3.2). Catalysed by UDP-glucose 4-epimerase: galE (MHH_c12220).

## Further reactions
D-Tagatose 6-phosphate <=> D-Tagatose 1,6-bisphosphate. D-Tagatose 6-phosphate + ATP <=> D-Tagatose 1,6-bisphosphate + ADP (R03236, EC 2.7.1.11). Catalysed by 6-phosphofructokinase 1: pfkA (MHH_c25450).
D-Tagatose 6-phosphate <=> D-Tagatose 1,6-bisphosphate. CTP + D-Tagatose 6-phosphate <=> CDP + D-Tagatose 1,6-bisphosphate (R03237, EC 2.7.1.11). Catalysed by 6-phosphofructokinase 1: pfkA.
D-Tagatose 6-phosphate <=> D-Tagatose 1,6-bisphosphate. UTP + D-Tagatose 6-phosphate <=> UDP + D-Tagatose 1,6-bisphosphate (R03238, EC 2.7.1.11). Catalysed by 6-phosphofructokinase 1: pfkA.
D-Tagatose 6-phosphate <=> D-Tagatose 1,6-bisphosphate. ITP + D-Tagatose 6-phosphate <=> IDP + D-Tagatose 1,6-bisphosphate (R03239, EC 2.7.1.11). Catalysed by 6-phosphofructokinase 1: pfkA.
Lactose => alpha-D-Glucose + D-Galactose. Lactose + H2O <=> alpha-D-Glucose + D-Galactose (R01678, EC 3.2.1.23). Catalysed by beta-galactosidase: lacZ (MHH_c02100).
Galactan => D-Galactose. Galactan + H2O <=> D-Galactose + Galactan (R01105, EC 3.2.1.23). Catalysed by beta-galactosidase: lacZ.
Sucrose => D-Glucose + D-Fructose. Sucrose + H2O <=> D-Fructose + D-Glucose (R00801, EC 3.2.1.26). Catalysed by beta-fructofuranosidase: sacA (MHH_c09630).
Raffinose => Melibiose. Raffinose + H2O <=> Melibiose + D-Fructose (R02410, EC 3.2.1.26). Catalysed by beta-fructofuranosidase: sacA.
Stachyose => D-Gal alpha 1->6D-Gal alpha 1->6D-Glucose. Stachyose + H2O <=> D-Gal alpha 1->6D-Gal alpha 1->6D-Glucose + D-Fructose (R03635, EC 3.2.1.26). Catalysed by beta-fructofuranosidase: sacA.
D-Glucose 1-phosphate <=> UDP-glucose. UTP + D-Glucose 1-phosphate <=> Diphosphate + UDP-glucose (R00289, EC 2.7.7.9). Catalysed by UTP--glucose-1-phosphate uridylyltransferase: galU (MHH_c19140).

The pathway described above: Galactose metabolism - Mannheimia haemolytica M42548
KEGG pathway mhx00052
Class: Metabolism > Carbohydrate metabolism

## Modules complete in this genome
Galactose degradation, Leloir pathway, galactose => alpha-D-glucose-1P (M00632)
UDP-Gal biosynthesis, Gal => UDP-Gal (M00554)
